One subsystem of KBase model GCF_000023605.1, a genome-scale metabolic model of Pectobacterium carotovorum subsp. carotovorum PC1: 9 reactions and 8 genes.
The model file names no subsystems; reactions are grouped by the subsystem or pathway that their identifiers have in BiGG, VMH, KEGG or MetaCyc, so a group may be only a fragment of its pathway.

1. (S)-2-Aceto-2-hydroxybutanoate:NADP+ oxidoreductase (isomerizing), EC 1.1.1.86, 5.4.99.3
   2-Aceto-2-hydroxybutanoate <=> (R)-3-Hydroxy-3-methyl-2-oxopentanoate  (cytosol)
   Genes: PC1_RS20065

2. (R)-2,3-Dihydroxy-3-methylpentanoate:NADP+ oxidoreductase (isomerizing), EC 1.1.1.86
   NADP + 2,3-Dihydroxy-3-methylvalerate <=> NADPH + H+ + (R)-3-Hydroxy-3-methyl-2-oxopentanoate  (cytosol)
   Genes: PC1_RS20065

3. L-Valine:pyruvate aminotransferase, EC 2.6.1.66
   Pyruvate + L-Valine <=> L-Alanine + 3-Methyl-2-oxobutanoate  (cytosol)
   Genes: PC1_RS00270

4. acetyl-CoA:3-methyl-2-oxobutanoate C-acetyltransferase (thioester-hydrolysing, carboxymethyl-forming), EC 2.3.3.13, 4.1.3.12
   H2O + Acetyl-CoA + 3-Methyl-2-oxobutanoate => CoA + H+ + 2-Isopropylmalate  (cytosol)
   Genes: PC1_RS17970 and PC1_RS11585

5. 2-Isopropylmalate hydro-lyase, EC 4.2.1.33
   2-Isopropylmalate <=> H2O + 2-Isopropylmaleate  (cytosol)
   Genes: PC1_RS17985 or PC1_RS17980 or (PC1_RS17980 and PC1_RS17985)

6. 3-Isopropylmalate hydro-lyase, EC 4.2.1.33
   3-Isopropylmalate <=> H2O + 2-Isopropylmaleate  (cytosol)
   Genes: PC1_RS17985 or PC1_RS17980 or (PC1_RS17980 and PC1_RS17985)

7. 3-Isopropylmalate:NAD+ oxidoreductase, EC 1.1.1.85
   NAD + 3-Isopropylmalate <=> NADH + H+ + 2-isopropyl-3-oxosuccinate  (cytosol)
   Genes: PC1_RS17975

8. (R)-2,3-Dihydroxy-3-methylpentanoate hydro-lyase, EC 4.2.1.9
   2,3-Dihydroxy-3-methylvalerate => H2O + 3MOP  (cytosol)
   Genes: PC1_RS20100

9. (R)-2,3-Dihydroxy-3-methylbutanoate:NADP+ oxidoreductase (isomerizing), EC 1.1.1.86
   NADP + 2,3-Dihydroxy-isovalerate <=> NADPH + H+ + 2-Oxo-3-hydroxyisovalerate  (cytosol)
   Genes: PC1_RS20065

Genes: PC1_RS17970, PC1_RS11585, PC1_RS20065, PC1_RS00270, PC1_RS17985, PC1_RS17980, PC1_RS17975, PC1_RS20100

Subsystem: Valine, leucine and isoleucine biosynthesis